Genome-scale model of Yarrowia lipolytica W29 (yhong075-sketch/iyali26_gem): Transport, ER membrane to mitochondrial membrane
Organism: Yarrowia lipolytica
4 reactions.

1. phosphatidate transport, ER membrane-mitochondrial membrane (R1791)
   phosphatidate [endosomal membrane] <-> phosphatidate [mitochondrial membrane]

2. phosphatidyl-L-serine transport, ER membrane-mitochondrial membrane (R1792)
   phosphatidyl-L-serine [endosomal membrane] <-> phosphatidyl-L-serine [mitochondrial membrane]

3. phosphatidylethanolamine transport, mitochondrial membrane-ER membrane (R1793)
   phosphatidylethanolamine [mitochondrial membrane] <-> phosphatidylethanolamine [endosomal membrane]

4. phosphatidylcholine transport, ER membrane-mitochondrial membrane (R1794)
   phosphatidylcholine [endosomal membrane] <-> phosphatidylcholine [mitochondrial membrane]